MetaCyc:methylerythritol phosphate pathway I in an organism or community that the file does not name
Subsystem of Model Exported from COBRA Toolbox (emilpaulitz/PCM), a genome-scale metabolic model of an organism or community that the file does not name. It holds 12 reactions and 8 genes.

1. CDP-ME_kinase (CDPMEK_h), EC 2.7.1.148
   Adenosine 5-triphosphate + 4-Cytidine_5-diphospho-2-C-methyl-D-erythritol + 0.487235 prot_G00559 => Adenosine 5-diphosphate + H+, proton + 2-Phospho-4-cytidine_5-diphospho-2-C-methyl-D-erythritol  (chloroplast)
   Genes: ATZin9_2G27440

2. 1-deoxy-D-xylulose-5-phosphate_isomeroreductase (reversible) (DXPRI_h_REV), EC 1.1.1.267
   Nicotinamide adenine dinucleotide phosphate - reduced + H+, proton + 1-Deoxy-D-xylulose_5-phosphate + 2.72885 prot_G01435 => Nicotinamide adenine dinucleotide phosphate + 2-C-Methyl-D-erythritol_4-phosphate  (chloroplast)
   Genes: ATZin9_5G60920

3. 1-deoxy-D-xylulose-5-phosphate_isomeroreductase (DXPRI_h), EC 1.1.1.267
   Nicotinamide adenine dinucleotide phosphate + 2-C-Methyl-D-erythritol_4-phosphate + 2.72885 prot_G01435 => Nicotinamide adenine dinucleotide phosphate - reduced + H+, proton + 1-Deoxy-D-xylulose_5-phosphate  (chloroplast)
   Genes: ATZin9_5G60920

4. 1-deoxy-D-xylulose-5-phosphate_synthase (DXS_h_EXP_1), EC 2.2.1.7
   Pyruvate + H+, proton + Glyceraldehyde 3-phosphate + 31.5314 prot_G00700 => 1-Deoxy-D-xylulose_5-phosphate + CO2, carbon dioxide  (chloroplast)
   Genes: ATZin9_3G30760

5. 1-deoxy-D-xylulose-5-phosphate_synthase (DXS_h_EXP_2), EC 2.2.1.7
   Pyruvate + H+, proton + Glyceraldehyde 3-phosphate + 33.4733 prot_G01194 => 1-Deoxy-D-xylulose_5-phosphate + CO2, carbon dioxide  (chloroplast)
   Genes: ATZin9_4G23390

6. 2-C-methyl-D-erythritol 4-phosphate cytidylyltransferase (MEPCT_h), EC 2.7.7.60
   H+, proton + 2-C-Methyl-D-erythritol_4-phosphate + Cytidine triphosphate + 0.310545 prot_G00470 => Diphosphate, Pyrophosphate + 4-Cytidine_5-diphospho-2-C-methyl-D-erythritol  (chloroplast)
   Genes: ATZin9_2G12660

7. 2-C-methyl-D-erythritol_4-phosphate_cytidylyltransferase (reversible) (MEPCT_h_REV), EC 2.7.7.60
   Diphosphate, Pyrophosphate + 4-Cytidine_5-diphospho-2-C-methyl-D-erythritol + 0.310545 prot_G00470 => H+, proton + 2-C-Methyl-D-erythritol_4-phosphate + Cytidine triphosphate  (chloroplast)
   Genes: ATZin9_2G12660

8. 2-Phospho-4-(cytidine 5'-diphospho)-2-C-methyl-D-erythritol CMP-lyase (cyclizing) (R05637), EC 4.6.1.12
   2-Phospho-4-cytidine_5-diphospho-2-C-methyl-D-erythritol + 2.29444 prot_G00220 => 2-C-Methyl-D-erythritol 2 4-cyclodiphosphate + Cytidine 5-monophosphate  (chloroplast)
   Genes: ATZin9_1G56420

9. isopentenyl-diphosphate Delta3-Delta2-isomerase (R01123_EXP_1), EC 5.3.3.2
   [PR0101] Isopentenyl_diphosphate + 0.000255481 prot_G00764 => Dimethylallyl_diphosphate  (chloroplast)
   Genes: ATZin9_3G11880

10. isopentenyl-diphosphate Delta3-Delta2-isomerase (reversible) (R01123_REV_EXP_1), EC 5.3.3.2
   Dimethylallyl_diphosphate + 0.000255481 prot_G00764 => [PR0101] Isopentenyl_diphosphate  (chloroplast)
   Genes: ATZin9_3G11880

11. isopentenyl-diphosphate Delta3-Delta2-isomerase (R01123_EXP_2), EC 5.3.3.2
   [PR0101] Isopentenyl_diphosphate + 0.000259448 prot_G01444 => Dimethylallyl_diphosphate  (chloroplast)
   Genes: ATZin9_5G24110

12. isopentenyl-diphosphate Delta3-Delta2-isomerase (reversible) (R01123_REV_EXP_2), EC 5.3.3.2
   Dimethylallyl_diphosphate + 0.000259448 prot_G01444 => [PR0101] Isopentenyl_diphosphate  (chloroplast)
   Genes: ATZin9_5G24110

Genes: ATZin9_2G27440, ATZin9_5G60920, ATZin9_3G30760, ATZin9_4G23390, ATZin9_2G12660, ATZin9_3G11880, ATZin9_5G24110, ATZin9_1G56420